BF_RA (itsamit/BovineGut): Retinol metabolism
Organism: an organism or community that the file does not name
8 reactions and 7 genes.
The model file names no subsystems; reactions are grouped by the subsystem or pathway that their identifiers have in BiGG, VMH, KEGG or MetaCyc, so a group may be only a fragment of its pathway.

reaction | equation | compartment | EC | gene rule | PMID
rxn01701_c0ra: Palmitoyl-CoA:retinol O-acyltransferase | Palmitoyl-CoA + Retinol <=> Retinol palmitate + CoA | c0ra | 2.3.1.76 | fig|6666666.1104744.peg.299 | -
rxn06160_c0ra: Acyl-CoA:retinol O-acyltransferase | Retinol + Acyl-CoA <=> Retinyl ester + CoA + H+ | c0ra | 2.3.1.76 | fig|6666666.1104744.peg.299 | -
rxn01530_c0ra: Retinol:NAD+ oxidoreductase | NAD + Retinol <=> Retinal + NADH + H+ | c0ra | 1.1.1.1, 1.1.1.105 | fig|6666666.1104744.peg.3371 or fig|6666666.1104744.peg.3437 or fig|6666666.1104744.peg.3680 | -
rxn11892_c0ra: Palmitoyl-CoA:retinol O-acyltransferase | 11-cis-Retinol + Palmitoyl-CoA <=> 11-cis-Retinyl palmitate + CoA | c0ra | 2.3.1.76 | fig|6666666.1104744.peg.299 | -
rxn01701_c0bf: Palmitoyl-CoA:retinol O-acyltransferase | Palmitoyl-CoA + Retinol <=> Retinol palmitate + CoA | c0bf | 2.3.1.76 | fig|6666666.1032887.peg.539 | -
rxn06160_c0bf: Acyl-CoA:retinol O-acyltransferase | Retinol + Acyl-CoA <=> Retinyl ester + CoA + H+ | c0bf | 2.3.1.76 | fig|6666666.1032887.peg.539 | -
rxn01530_c0bf: Retinol:NAD+ oxidoreductase | NAD + Retinol <=> Retinal + NADH + H+ | c0bf | 1.1.1.1, 1.1.1.105 | fig|6666666.1032887.peg.578 or fig|6666666.1032887.peg.3597 | -
rxn11892_c0bf: Palmitoyl-CoA:retinol O-acyltransferase | 11-cis-Retinol + Palmitoyl-CoA <=> 11-cis-Retinyl palmitate + CoA | c0bf | 2.3.1.76 | fig|6666666.1032887.peg.539 | -

Genes: fig|6666666.1104744.peg.299, fig|6666666.1104744.peg.3371, fig|6666666.1104744.peg.3437, fig|6666666.1104744.peg.3680, fig|6666666.1032887.peg.539, fig|6666666.1032887.peg.578, fig|6666666.1032887.peg.3597